Thiamin biosynthesis in Paramagnetospirillum magneticum
Subsystem of Magnetospirillum magneticum AMB-1 SEED model (ModelSEED/ProjectNotebooks), a genome-scale metabolic model of Paramagnetospirillum magneticum. It holds 5 reactions and 5 genes.

- H2O + AIR ⇌ 0.5 O2 + Phosphate + 2 H+ + Glycolaldehyde + Toxopyrimidine in the cytosol. 4-amino-5-hydroxymethyl-2-methylpyrimidine synthetase, encoded by peg.221.
- ATP + Toxopyrimidine ⇌ ADP + 4-Amino-5-phosphomethyl-2-methylpyrimidine in the cytosol. ATP:4-amino-5-hydroxymethyl-2-methylpyrimidine 5-phosphotransferase (EC 2.7.1.49), encoded by peg.2869.
- ATP + 4-Amino-5-phosphomethyl-2-methylpyrimidine ⇌ ADP + 4-Amino-2-methyl-5-diphosphomethylpyrimidine in the cytosol. ATP:4-amino-2-methyl-5-phosphomethylpyrimidine phosphotransferase (EC 2.7.4.7), encoded by peg.2869.
- H+ + 4-Methyl-5--2-phosphoethyl-thiazole + 4-Amino-2-methyl-5-diphosphomethylpyrimidine ⇌ PPi + Thiamine phosphate in the cytosol. 2-Methyl-4-amino-5-hydroxymethylpyrimidine-diphosphate:4-methyl-5- (EC 2.5.1.3), encoded by (peg.24) or (peg.2544).
- ATP + Thiamine phosphate ⇌ ADP + TPP in the cytosol. ATP:thiamin-phosphate phosphotransferase (EC 2.7.4.16), encoded by peg.2068.

Genes: peg.2068, peg.24, peg.2544, peg.221, peg.2869